kl2_transposed_filled_constrained (YahyaFarooqi/AntiGEM): Transport, extracellular
Organism: Bacillus subtilis subsp. subtilis str. 168
8 reactions and 6 genes.
The model file names no subsystems; reactions are grouped by the subsystem or pathway that their identifiers have in BiGG, VMH, KEGG or MetaCyc, so a group may be only a fragment of its pathway.

1. Acetate reversible transport via proton symport
   Acetate [extracellular space] + H+ [extracellular space] <=> Acetate [cytosol] + H+ [cytosol]

2. CO2 transporter via diffusion
   CO2 [cytosol] => CO2 [extracellular space]

3. Citrate reversible transport via symport
   Citrate [extracellular space] + H+ [extracellular space] => Citrate [cytosol] + H+ [cytosol]
   Genes: cimH [BSU38770] or yraO [BSU26860]

4. H2O transport via diffusion
   H2O [cytosol] => H2O [extracellular space]

5. Glycolate transport via proton symport, reversible
   Glycolate [cytosol] + H+ [cytosol] => Glycolate [extracellular space] + H+ [extracellular space]
   Genes: lctP [BSU03060] or lutP [BSU34190]

6. O2 transport  diffusion
   O2 [extracellular space] => O2 [cytosol]

7. Ammonia reversible transport
   Ammonium [extracellular space] => Ammonium [cytosol]
   Genes: amtB [BSU36510]

8. Phosphate reversible transport via symport
   H+ [extracellular space] + Phosphate [extracellular space] => H+ [cytosol] + Phosphate [cytosol]
   Genes: pitB [BSU12840]

Genes: cimH, yraO, lctP, lutP, amtB, pitB